One subsystem of GCA_000011065.1 (dienerlab/2026_strain_course), a genome-scale metabolic model of an organism or community that the file does not name: 18 reactions and 1 gene.

1. Tryptamine:oxygen oxidoreductase(deaminating)(flavin-containing), EC 1.4.3.4
   H2O + O2 + Tryptamine → H2O2 + NH3 + Indoleacetaldehyde  (cytosol)
   Genes: AE015928_1_547
   KEGG R02173; MetaNetX MNXR104952

2. Tyramine:oxygen oxidoreductase(deaminating)(flavin-containing), EC 1.4.3.4
   H2O + O2 + Tyramine → H2O2 + NH3 + 4-Hydroxyphenylacetaldehyde  (cytosol)
   Genes: AE015928_1_547
   KEGG R02382; MetaNetX MNXR104996

3. Aminoacetone:oxygen oxidoreductase(deaminating)(flavin-containing), EC 1.4.3.4
   H2O + O2 + Aminoacetone → H2O2 + NH3 + 2-Oxopropanal  (cytosol)
   Genes: AE015928_1_547
   KEGG R02529; MetaNetX MNXR95149

4. 4-[(1R)-2-Amino-1-hydroxyethyl]-1,2-benzenediol:oxygen oxidoreductase(deaminating)(flavin-containing), EC 1.4.3.4
   H2O + O2 + Arterenol → H2O2 + NH3 + 3,4-Dihydroxymandelaldehyde  (cytosol)
   Genes: AE015928_1_547
   KEGG R02532; MetaNetX MNXR94988

5. Phenethylamine:oxygen oxidoreductase (deaminating), EC 1.4.3.4
   H2O + O2 + Phenethylamine → H2O2 + NH3 + alpha-Tolualdehyde  (cytosol)
   Genes: AE015928_1_547
   KEGG R02613; MetaNetX MNXR102461

6. 5-Hydroxytryptamine:oxygen oxidoreductase(deaminating)(flavin-containing), EC 1.4.3.4
   H2O + O2 + Serotonin → H2O2 + NH3 + 5-Hydroxyindoleacetaldehyde  (cytosol)
   Genes: AE015928_1_547
   KEGG R02908; MetaNetX MNXR95082

7. 4-[(1R)-1-Hydroxy-2-(methylamino)ethyl]-1,2-benzenediol:oxygen oxidoreductase(deaminating)(flavin-containing), EC 1.4.3.4
   H2O + O2 + L-Adrenaline → H2O2 + 3,4-Dihydroxymandelaldehyde + Methanamine  (cytosol)
   Genes: AE015928_1_547
   KEGG R02919; MetaNetX MNXR107825

8. N-Acetylputrescine:oxygen oxidoreductase(deaminating)(flavin-containing), EC 1.4.3.4
   H2O + O2 + N-Acetylputrescine → H2O2 + NH3 + N4-Acetylaminobutanal  (cytosol)
   Genes: AE015928_1_547
   KEGG R04025; MetaNetX MNXR95900

9. 4-(2-Aminoethyl)-1,2-benzenediol:oxygen oxidoreductase(deaminating)(flavin-containing), EC 1.4.3.4
   H2O + O2 + Dopamine → H2O2 + NH3 + Protocatechuatealdehyde  (cytosol)
   Genes: AE015928_1_547
   KEGG R04300; MetaNetX MNXR94989

10. N-Methylhistamine:oxygen oxidoreductase (deaminating) (copper-containing), EC 1.4.3.4
   H2O + O2 + 3-Methylhistamine → H2O2 + NH3 + Methylimidazoleacetaldehyde  (cytosol)
   Genes: AE015928_1_547
   KEGG R04674; MetaNetX MNXR109037

11. 3-Methoxytyramine:oxygen oxidoreductase (deaminating) (copper-containing), EC 1.4.3.4
   H2O + O2 + 3-Methoxytyramine → H2O2 + NH3 + 3-Methoxy-4-hydroxyphenylacetaldehyde  (cytosol)
   Genes: AE015928_1_547
   KEGG R04890; MetaNetX MNXR94931

12. L-Normetanephrine:oxygen oxidoreductase (deaminating) (copper-containing), EC 1.4.3.4
   H2O + O2 + L-Normetanephrine → H2O2 + NH3 + 3-Methoxy-4-hydroxyphenylglycolaldehyde  (cytosol)
   Genes: AE015928_1_547
   KEGG R04893; MetaNetX MNXR109198

13. L-Metanephrine:oxygen oxidoreductase (deaminating) (flavin-containing), EC 1.4.3.4
   H2O + O2 + L-Metanephrine → H2O2 + Methanamine + 3-Methoxy-4-hydroxyphenylglycolaldehyde  (cytosol)
   Genes: AE015928_1_547
   KEGG R04894; MetaNetX MNXR109199

14. 3-Hydroxykynurenamine:oxygen oxidoreductase(deaminating)(flavin-containing), EC 1.4.3.4
   O2 + 3-Hydroxykynurenamine → H2O2 + NH3 + Quinoline-4,8-diol  (cytosol)
   Genes: AE015928_1_547
   KEGG R04907; MetaNetX MNXR94907

15. 5-Hydroxykynurenamine:oxygen oxidoreductase(deaminating)(flavin-containing), EC 1.4.3.4
   O2 + 5-Hydroxykynurenamine → H2O2 + NH3 + Quinoline-4,6-diol  (cytosol)
   Genes: AE015928_1_547

16. didemethylcitalopram:oxygen oxidoreductase(deaminating)(flavin-containing), EC 1.4.3.4
   H2O + O2 + Didemethylcitalopram → H2O2 + NH3 + Citalopram aldehyde  (cytosol)
   Genes: AE015928_1_547
   KEGG R08348; MetaNetX MNXR97217

17. Citalopram:oxygen oxidoreductase(deaminating)(flavin-containing), EC 1.4.3.4
   H2O + O2 + Citalopram → H2O2 + Citalopram aldehyde + (CH3)2NH  (cytosol)
   Genes: AE015928_1_547
   KEGG R08346; MetaNetX MNXR111897

18. Demethylcitalopram:oxygen oxidoreductase(deaminating)(flavin-containing), EC 1.4.3.4
   H2O + O2 + Demethylcitalopram → H2O2 + Methanamine + Citalopram aldehyde  (cytosol)
   Genes: AE015928_1_547
   KEGG R08347; MetaNetX MNXR111898

Subsystem: phenylethylamine degradation I